Cardiolipin Biosynthesis CL(i-14:0/i-16:0/i-13:0/a-15:0)[rac] (SMP0447707)

Organism: Homo sapiens
Category: Metabolite Pathway / Metabolic

Summary
Cardiolipin (CL) is an important component of the inner mitochondrial membrane where it constitutes about 20% of the total lipid composition. It is essential for the optimal function of numerous enzymes that are involved in mitochondrial energy metabolism (Wikipedia). Cardiolipin biosynthesis occurs mainly in the mitochondria, but there also exists an alternative synthesis route for CDP-diacylglycerol that takes place in the endoplasmic reticulum. This second route may supplement this pathway. All membrane-localized enzymes are coloured dark green in the image. First, dihydroxyacetone phosphate (or glycerone phosphate) from glycolysis is used by the cytosolic enzyme glycerol-3-phosphate dehydrogenase [NAD(+)] to synthesize sn-glycerol 3-phosphate. Second, the mitochondrial outer membrane enzyme glycerol-3-phosphate acyltransferase esterifies an acyl-group to the sn-1 position of sn-glycerol 3-phosphate to form 1-acyl-sn-glycerol 3-phosphate (lysophosphatidic acid or LPA). Third, the enzyme 1-acyl-sn-glycerol-3-phosphate acyltransferase converts LPA into phosphatidic acid (PA or 1,2-diacyl-sn-glycerol 3-phosphate) by esterifying an acyl-group to the sn-2 position of the glycerol backbone. PA is then transferred to the inner mitochondrial membrane to continue cardiolipin synthesis. Fourth, magnesium-dependent phosphatidate cytidylyltransferase catalyzes the conversion of PA into CDP-diacylglycerol. Fifth, CDP-diacylglycerol--glycerol-3-phosphate 3-phosphatidyltransferase synthesizes phosphatidylglycerophosphate (PGP). Sixth, phosphatidylglycerophosphatase and protein-tyrosine phosphatase dephosphorylates PGP to form phosphatidylglycerol (PG). Last, cardiolipin synthase catalyzes the synthesis of cardiolipin by transferring a phosphatidyl group from a second CDP-diacylglycerol to PG. It requires a divalent metal cation cofactor.

References
PMID 16678169, PMID 21173190, PMID 22409430, PMID 16460752, PMID 24549054, PMID 7772607, PMID 14702039, PMID 17974005